Generated by homology with MetaCyc database (JunGeng/Microbiota-D3): UTP and CTP de novo biosynthesis
Organism: [Ruminococcus] lactaris ATCC 29176
3 reactions and 3 genes.

1. UMP kinase (RXN-12002), EC 2.7.4.22, 2.7.4.14
   ATP + UMP => ADP + UDP  (system)
   Genes: pyrH

2. UDP kinase (UDPKIN-RXN), EC 2.7.4.6
   ATP + UDP => ADP + UTP  (system)
   Genes: NQ541_RS02055

3. CTP synthetase;CTP synthase (CTPSYN-RXN), EC 6.3.4.2
   ATP + L-glutamine + UTP + H2O => ADP + CTP + L-glutamate + 2 H+ + phosphate  (system)
   Genes: NQ541_RS08245

Genes: NQ541_RS08245, pyrH, NQ541_RS02055